AGORA2 Staphylococcus aureus M0103: Butanoate metabolism
Organism: Staphylococcus aureus M0103
5 reactions and 5 genes.

- (S)-2-Acetolactate + H+ → (R)-Acetoin + CO2 in the cytosol. acetolactate decarboxylase (EC 4.1.1.5), encoded by SWQ_RS04365 or SWQ_RS06280.
- (R)-Acetoin + CoA + NAD+ ⇌ Acetaldehyde + Acetyl-CoA + H+ + NADH in the cytosol. acetoin dehydrogenase complex (EC 2.3.1.190), no gene assigned.
- R R 2 3 Butanediol + NAD+ ⇌ (R)-Acetoin + H+ + NADH in the cytosol. R R butanediol dehydrogenase (EC 1.1.1.4), encoded by SWQ_RS07375.
- crotonoyl-CoA(4-) + H+ + NADH ⇌ Butanoyl-CoA + NAD+ in the cytosol. acyl-CoA dehydrogenase (butanoyl-CoA) (EC 1.3.8.1), encoded by SWQ_RS07615 or SWQ_RS04735.
- H+ + trans-Hex-2-enoyl-CoA + NADH ⇌ Hexanoyl-CoA (n-C6:0CoA) + NAD+ in the cytosol. acyl-CoA dehydrogenase (hexanoyl-CoA) (EC 1.3.8.1), encoded by SWQ_RS07615 or SWQ_RS04735.